One subsystem of TBepi4208_SEED_model (celawson87/reverseEcology), a genome-scale metabolic model of an organism or community that the file does not name: 12 reactions and 13 genes.
The model file names no subsystems; reactions are grouped by the subsystem or pathway that their identifiers have in BiGG, VMH, KEGG or MetaCyc, so a group may be only a fragment of its pathway.

1. L-Proline:NAD+ 5-oxidoreductase, EC 1.5.1.2
   L-Proline + NAD <=> H+ + NADH + 1-Pyrroline-5-carboxylate  (cytosol_0)
   Genes: TBepi4208_CDS_595

2. L-Proline:NADP+ 5-oxidoreductase, EC 1.5.1.2
   NADP + L-Proline <=> H+ + 1-Pyrroline-5-carboxylate + NADPH  (cytosol_0)
   Genes: TBepi4208_CDS_595

3. N2-Acetyl-L-ornithine:2-oxoglutarate aminotransferase, EC 2.6.1.11
   2-Oxoglutarate + N-Acetylornithine <=> 2-Acetamido-5-oxopentanoate + L-Glutamate  (cytosol_0)
   Genes: TBepi4208_CDS_872

4. ATP:L-glutamate 5-phosphotransferase, EC 2.7.2.11
   H+ + ATP + L-Glutamate <=> L-Glutamyl 5-phosphate + ADP  (cytosol_0)
   Genes: TBepi4208_CDS_813

5. L-Glutamate-5-semialdehyde:NADP+ 5-oxidoreductase (phosphorylationg), EC 1.2.1.41
   L-Glutamyl 5-phosphate + NADPH => L-Glutamate5-semialdehyde + NADP + Phosphate  (cytosol_0)
   Genes: TBepi4208_CDS_815

6. L-glutamate 5-semialdehyde dehydratase (spontaneous)
   L-Glutamate5-semialdehyde => H+ + H2O + 1-Pyrroline-5-carboxylate  (cytosol_0)
   Genes: unknown gene

7. 4-Aminobutyraldehyde:NAD+ oxidoreductase, EC 1.2.1.3
   4-Aminobutanal + NADP + H2O => 2 H+ + GABA + NADPH  (cytosol_0)
   Genes: TBepi4208_CDS_744 or TBepi4208_CDS_279 or TBepi4208_CDS_745 or TBepi4208_CDS_42

8. 4-aminobutanal:NAD+ 1-oxidoreductase, EC 1.2.1.3
   4-Aminobutanal + H2O + NAD => 2 H+ + NADH + GABA  (cytosol_0)
   Genes: TBepi4208_CDS_992 or (TBepi4208_CDS_744 or TBepi4208_CDS_279 or TBepi4208_CDS_745 or TBepi4208_CDS_42)

9. Carbamoyl-phosphate:L-ornithine carbamoyltransferase, EC 2.1.3.3
   Ornithine + Carbamoylphosphate => 2 H+ + Phosphate + Citrulline  (cytosol_0)
   Genes: TBepi4208_CDS_692

10. ATP:N-acetyl-L-glutamate 5-phosphotransferase, EC 2.7.2.8
   H+ + ATP + N-Acetyl-L-glutamate <=> n-acetylglutamyl-phosphate + ADP  (cytosol_0)
   Genes: TBepi4208_CDS_873

11. N-Acetyl-L-glutamate-5-semialdehyde:NADP+ 5-oxidoreductase, EC 1.2.1.38
   n-acetylglutamyl-phosphate + NADPH => NADP + 2-Acetamido-5-oxopentanoate + Phosphate  (cytosol_0)
   Genes: TBepi4208_CDS_874

12. Agmatine amidinohydrolase, EC 3.5.3.11
   H2O + Agmatine => Putrescine + Urea  (cytosol_0)
   Genes: TBepi4208_CDS_991

Genes: TBepi4208_CDS_595, TBepi4208_CDS_872, TBepi4208_CDS_815, TBepi4208_CDS_813, TBepi4208_CDS_744, TBepi4208_CDS_279, TBepi4208_CDS_745, TBepi4208_CDS_42, TBepi4208_CDS_874, TBepi4208_CDS_992, TBepi4208_CDS_692, TBepi4208_CDS_873, TBepi4208_CDS_991

Subsystem: Arginine and proline metabolism